Reactions with no subsystem in Corynebacterium diphtheriae (strain INCA 402) (part 4 of 5)
Subsystem of Path2Models BMID000000141834, a genome-scale metabolic model of Corynebacterium diphtheriae (strain INCA 402). It holds 642 reactions and 327 genes.

- a biotinylated [BCCP monomer] + diphosphate(3-) + AMP <-> a [biotin-carboxyl-carrier protein monomer] + ATP + biotin in the intracellular. MNXR20176_i (EC 6.3.4.15), encoded by MetaCyc_GI1X_590_MONOMER.
- diphosphate(3-) + AMP + [propionyl-CoA:carbon-dioxide ligase (ADP-forming)] <-> apo-[propionyl-CoA:carbon-dioxide ligase (ADP-forming)] + ATP + biotin in the intracellular. Biotin:apo-[propionyl-CoA:carbon-dioxide ligase (ADP-forming)] (EC 6.3.4.10), encoded by MetaCyc_GI1X_590_MONOMER.
- ATP + biotin + a calmodulin L-lysine <-> diphosphate(3-) + AMP + [3-methylcrotonoyl-CoA:carbon-dioxide ligase(ADP-forming)] in the intracellular. Biotin:apo[methylmalonyl-CoA:pyruvate carboxyltransferase] ligase (AMP-forming) (EC 6.3.4.11, 6.3.4.9), encoded by MetaCyc_GI1X_590_MONOMER.
- diphosphate(3-) + AMP + [methylmalonyl-CoA:pyruvate carboxytransferase] <-> a apo-[methylmalonyl-CoA:pyruvate carboxytransferase] + ATP + biotin in the intracellular. MNXR20058_i (EC 6.3.4.9), encoded by MetaCyc_GI1X_590_MONOMER.
- acetate + ATP + a [citrate-lyase] (thiol form) <-> diphosphate(3-) + AMP + a [citrate-lyase] (acetyl form) in the intracellular. MNXR20224_i (EC 6.2.1.22), no gene assigned.
- oxaloacetate + a [citrate-lyase] (acetyl form) <-> a [citrate-lyase] (citryl form) in the intracellular. MNXR20228_i (EC 4.1.3.34), encoded by MetaCyc_GI1X_749_MONOMER.
- citrate + a [citrate-lyase] (acetyl form) <-> a [citrate-lyase] (citryl form) + acetate in the intracellular. MNXR20229_i (EC 2.8.3.10), encoded by MetaCyc_GI1X_749_MONOMER.
- 6 H2O + a [citrate-lyase] (acetyl form) <-> 6 acetate + a [citrate-lyase] (thiol form) in the intracellular. MNXR20227_i (EC 3.1.2.16), no gene assigned.
- S-acetylphosphopantotheine(2-) + a [citrate-lyase] (thiol form) <-> D-pantetheine 4'-phosphate + a [citrate-lyase] (acetyl form) in the intracellular. MNXR19391_i (EC 2.3.1.49), no gene assigned.
- acetate + succinyl-CoA <-> acetyl-CoA(4-) + succinate(2-) in the intracellular. MNXR63622_i, encoded by MetaCyc_GI1X_1819_MONOMER.
- H(+) + CoA + N-acetylphosphinatothricinate(2-) <-> acetyl-CoA(4-) + phosphinothricin(1-) in the intracellular. acetyl-CoA:phosphinothricin N-acetyltransferase (EC 2.3.1.183), encoded by MetaCyc_GI1X_834_MONOMER.
- CoA + 6-O-acetyl-beta-D-galactoside <-> acetyl-CoA(4-) + a beta-D-galactoside in the intracellular. Acyl-CoA:beta-D-galactoside 6-acetyltransferase (EC 2.3.1.18), encoded by MetaCyc_GI1X_1100_MONOMER.
- a biotinylated [BCCP dimer] + malonyl-CoA <-> a carboxylated-biotinylated [BCCP dimer] + acetyl-CoA(4-) in the intracellular. MNXR63875_i (EC 6.4.1.2), no gene assigned.
- H(+) + a carboxylated-biotinylated [BCCP dimer] + ADP + phosphate <-> ATP + bicarbonate + a biotinylated [BCCP dimer] in the intracellular. MNXR20175_i (EC 6.3.4.14), no gene assigned.
- oxaloacetate + phosphate <-> bicarbonate + phosphoenolpyruvate in the intracellular. MNXR6776_i (EC 4.1.1.31), encoded by MetaCyc_GI1X_1020_MONOMER.
- CO(2) + phosphoenolpyruvate + IDP <-> ITP(3-) + oxaloacetate in the intracellular. MNXR62608_i (EC 4.1.1.32), encoded by MetaCyc_GI1X_2091_MONOMER.
- 2 a biotinylated [BCCP monomer] <-> a biotinylated [BCCP dimer] in the intracellular. MNXR22800_i, no gene assigned.
- CoA + 3-oxo-fatty acyl-CoA(4-) <-> acetyl-CoA(4-) + a 2,3,4-saturated fatty acyl CoA in the intracellular. MNXR61995_i (EC 2.3.1.16), no gene assigned.
- CoA + β-ketovaleryl-CoA <-> acetyl-CoA(4-) + propanoyl-CoA in the intracellular. MNXR62625_i (EC 2.3.1.9), encoded by MetaCyc_GI1X_2036_MONOMER.
- CoA + 2-methylacetoacetyl-CoA(4-) <-> acetyl-CoA(4-) + propanoyl-CoA in the intracellular. MNXR62028_i (EC 2.3.1.9), encoded by MetaCyc_GI1X_2036_MONOMER.
- CoA + acetoacetyl-CoA <-> 2 acetyl-CoA(4-) in the intracellular. MNXR61851_i (EC 2.3.1.9), encoded by MetaCyc_GI1X_2036_MONOMER.
- H(+) + acetate + 6-(alpha-D-glucosaminyl)-1-phosphatidyl-1D-myo-inositol <-> a 6-(N-acetyl-D-glucosaminyl)-1-phosphatidyl-1D-myo-inositol + H2O in the intracellular. MNXR49050_i (EC 3.5.1.89), encoded by MetaCyc_GI1X_827_MONOMER.
- H(+) + canavaninosuccinate + diphosphate(3-) + AMP <-> O-ureidohomoserine + ATP + L-aspartate(1-) in the intracellular. MNXR20784_i (EC 6.3.4.5), encoded by MetaCyc_GI1X_1084_MONOMER.
- H(+) + MoO2-molybdopterin cofactor + GTP <-> diphosphate(3-) + Mo(VI)-molybdopterin guanine dinucleotide in the intracellular. MNXR63860_i (EC 2.7.7.77), encoded by MetaCyc_GI1X_433_MONOMER.
- H(+) + diphosphate(3-) + GTP <-> H(+) + guanosine 3'-diphosphate 5'-triphosphate + H2O in the intracellular. MNXR63945_i (EC 3.1.7.2), encoded by MetaCyc_GI1X_1295_MONOMER.
- 2 Geranylgeranyl diphosphate <-> 2 diphosphate(3-) + all-trans-phytoene in the intracellular. geranylgeranyl-diphosphate:geranylgeranyl-diphosphate geranylgeranyltransferase (EC 2.5.1.-, 2.5.1.99), encoded by MetaCyc_GI1X_1774_MONOMER.
- 2 trans,trans,cis-Geranylgeranyl diphosphate <-> 2 diphosphate(3-) + 15-cis-phytoene in the intracellular. MNXR62927_i (EC 2.5.1.32), encoded by MetaCyc_GI1X_1774_MONOMER.
- plastoquinol-9 + 15,9'-di-cis-phytofluene <-> plastoquinone-9 + 15-cis-phytoene in the intracellular. MNXR22014_i (EC 1.3.5.5), encoded by MetaCyc_GI1X_1775_MONOMER.
- 2 H(+) + plastoquinol-9 + 2 an oxidized plastocyanin <-> 4 H(+) + plastoquinone-9 + 2 a reduced plastocyanin in the intracellular. Plastoquinol:oxidized-plastocyanin oxidoreductase (EC 1.10.9.1, 1.10.99.1), no gene assigned.
- 2 plastoquinol-9 + dioxygen <-> 2 plastoquinone-9 + 2 H2O + 4 hnu in the intracellular. MNXR26753_i (EC 1.10.3.9), no gene assigned.
- plastoquinol-9 + 9,9',15-tri-cis-zeta-carotene <-> plastoquinone-9 + 15,9'-di-cis-phytofluene in the intracellular. MNXR22015_i (EC 1.3.5.5), encoded by MetaCyc_GI1X_1775_MONOMER.
- 2 plastoquinol-9 + 9,9',15-tri-cis-zeta-carotene <-> 2 plastoquinone-9 + 15-cis-phytoene in the intracellular. MNXR21412_i (EC 1.3.5.5), encoded by MetaCyc_GI1X_1775_MONOMER.
- reduced ferredoxin + an oxidized plastocyanin <-> oxidized ferredoxin + hnu + a reduced plastocyanin in the intracellular. plastocyanin:ferredoxin oxidoreductase (light-dependent) (EC 1.97.1.12), no gene assigned.
- 2 H(+) + reduced ferredoxin <-> oxidized ferredoxin + H2 in the intracellular. hydrogen:ferredoxin oxidoreductase (EC 1.12.7.2, 1.12.99.-), no gene assigned.
- H(+) + 2 reduced ferredoxin + NADP(+) <-> 2 oxidized ferredoxin + NADPH in the intracellular. Ferredoxin:NADP+ oxidoreductase (EC 1.18.1.2), encoded by MetaCyc_GI1X_1958_MONOMER or MetaCyc_GI1X_2028_MONOMER.
- CO(2) + 2 reduced ferredoxin + succinyl-CoA <-> CoA + 2 oxidized ferredoxin + 2-oxoglutarate in the intracellular. MNXR61480_i (EC 1.2.7.3), no gene assigned.
- H(+) + 2-oxoglutarate + an aminated amine donor <-> L-glutamate + a deaminated amine donor in the intracellular. MNXR62712_i (EC 2.6.1.-), no gene assigned.
- H(+) + an aminated amine donor + 3-[(1S)-cyclohex-3-en-1-yl)]-2-oxopropanoate <-> L-3-cyclohex-2'-enylalanine + a deaminated amine donor in the intracellular. MNXR62456_i (EC 2.6.1.-), no gene assigned.
- H(+) + an aminated amine donor + vanillin <-> vanillylamine + a deaminated amine donor in the intracellular. MNXR63637_i (EC 2.6.1.-), encoded by MetaCyc_GI1X_152_MONOMER.
- 2 H2O + 2 ATP + 2 L-glutamine zwitterion + cobyrinate <-> 3 H(+) + 2 ADP + 2 L-glutamate + 2 phosphate + cob(II)yrinic acid a,c diamide(4-) in the intracellular. MNXR63614_i (EC 6.3.5.11), encoded by MetaCyc_GI1X_1428_MONOMER.
- 3 H(+) + flavin mononucleotide + 2 cob(I)yrinate a,c-diamide <-> FMNH2 + 2 cob(II)yrinic acid a,c diamide(4-) in the intracellular. MNXR62101_i (EC 1.16.8.1), no gene assigned.
- ATP + an N10-formyl-tetrahydrofolate + L-glutamate <-> ADP + an N10-formyl-tetrahydrofolate + phosphate in the intracellular. MNXR37110_i (EC 6.3.2.17), no gene assigned.
- ADP + an N10-formyl-tetrahydrofolate + phosphate <-> a tetrahydrofolate-glutamate + ATP + formate in the intracellular. MNXR22734_i (EC 6.3.4.3), encoded by MetaCyc_GI1X_1190_MONOMER.
- H2O + formyl-L-methionyl peptide <-> H(+) + formate + methionyl peptide in the intracellular. Formyl-L-methionyl peptide amidohydrolase (EC 3.5.1.88), encoded by MetaCyc_GI1X_1256_MONOMER or MetaCyc_GI1X_1946_MONOMER.
- H2O + GTP <-> H(+) + formate + 7,8-dihydroneopterin 3'-triphosphate(4-) in the intracellular. GTP 7,8-8,9-dihydrolase (EC 3.5.4.16), encoded by MetaCyc_GI1X_1908_MONOMER.
- H(+) + N(2)-formyl-N(1)-(5-phospho-D-ribosyl)glycinamide(2-) + ADP + phosphate <-> ATP + formate + N(1)-(5-phospho-D-ribosyl)glycinamide(1-) in the intracellular. glycinamide ribonucleotide transformylase (EC 2.1.2.-), encoded by MetaCyc_GI1X_1959_MONOMER.
- H(+) + formate <-> CO(2) + H2 in the intracellular. R09094, no gene assigned.
- H(+) + pyruvate <-> CO(2) + acetaldehyde in the intracellular. pyruvate carboxy-lyase (acetaldehyde-forming) (EC 4.1.1.1, 4.1.1.7, 4.1.1.72, 4.1.1.74, 4.1.1.82), encoded by MetaCyc_GI1X_669_MONOMER.
- 2 H2O + acetaldehyde <-> hydrogen peroxide + ethanol in the intracellular. MNXR1047_i (EC 1.11.1.6), encoded by MetaCyc_GI1X_215_MONOMER.
- 4-fluoro-L-threonine zwitterion + acetaldehyde <-> L-threonine zwitterion + fluoroacetaldehyde in the intracellular. fluoroacetaldehyde:L-threonine aldehydetransferase (EC 2.2.1.8), no gene assigned.
- H2O + cobalt-precorrin-5A <-> H(+) + cobalt-precorrin-5B + acetaldehyde in the intracellular. MNXR9226_i (EC 3.7.1.12), no gene assigned.
- 2 H(+) + S-adenosyl-L-homocysteine + cobalt-precorrin-6A <-> S-adenosyl-L-methionine + cobalt-precorrin-5B in the intracellular. MNXR9218_i (EC 2.1.1.195), no gene assigned.
- 2 H(+) + S-adenosyl-L-methionine + cobalt-precorrin-7 <-> CO(2) + S-adenosyl-L-homocysteine + cobalt-precorrin-8x in the intracellular. MNXR9219_i (EC 2.1.1.196), encoded by MetaCyc_GI1X_1173_MONOMER.
- cobalt-precorrin-8x <-> cobyrinate in the intracellular. MNXR37818_i, encoded by MetaCyc_GI1X_1169_MONOMER.
- H(+) + S-adenosyl-L-homocysteine + cobalt-precorrin-3 <-> S-adenosyl-L-methionine + cobalt-precorrin-2 in the intracellular. MNXR37815_i (EC 2.1.1.151), encoded by MetaCyc_GI1X_1170_MONOMER.
- H(+) + S-adenosyl-L-homocysteine + tRNA containing 5-methylaminomethyl-2-thiouridylate <-> S-adenosyl-L-methionine + a tRNA containing 5-aminomethyl-2-thiouridine in the intracellular. S-adenosyl-L-methionine:tRNA 5-methylaminomethyl-2-thiouridine methyltransferase (EC 2.1.1.61), encoded by MetaCyc_GI1X_972_MONOMER.
- H(+) + S-adenosyl-L-homocysteine + N1-methylguanine9 in tRNA <-> guanine9 in tRNA + S-adenosyl-L-methionine in the intracellular. MNXR57541_i (EC 2.1.1.221), encoded by MetaCyc_GI1X_1460_MONOMER.
- H(+) + a 2-oxocarboxylate <-> CO(2) + aldehyde in the intracellular. 2-oxo-acid carboxy-lyase (aldehyde-forming) (EC 4.1.1.1), encoded by MetaCyc_GI1X_669_MONOMER.
- H(+) + pyruvate + a [pyruvate dehydrogenase E2 protein] N6-lipoyl-L-lysine <-> CO(2) + a [pyruvate dehydrogenase E2 protein] N6-S-acetyldihydrolipoyl-L-lysine in the intracellular. MNXR24112_i (EC 1.2.4.1), encoded by MetaCyc_GI1X_1855_MONOMER or MetaCyc_GI1X_1609_MONOMER.
- Thiamine diphosphate + a [pyruvate dehydrogenase E2 protein] N6-S-acetyldihydrolipoyl-L-lysine <-> a [pyruvate dehydrogenase E2 protein] N6-lipoyl-L-lysine + 2-Hydroxyethyl-ThPP in the intracellular. MNXR62612_i, encoded by MetaCyc_GI1X_1855_MONOMER or MetaCyc_GI1X_1609_MONOMER.
- pyruvate + 2-Hydroxyethyl-ThPP <-> H(+) + 2-acetyllactate + Thiamine diphosphate in the intracellular. 2-Acetolactate pyruvate-lyase (carboxylating) (EC 2.2.1.6), encoded by CDB402_0975 or CDB402_0976.
- 2-Hydroxymuconate semialdehyde + CO(2) <-> H(+) + H(+) + 2-hydroxy-5-carboxymuconate-6-semialdehyde in the intracellular. MNXR62231_i, no gene assigned.
- H(+) + 2-hydroxy-5-carboxymuconate-6-semialdehyde <-> 3,4-dihydroxybenzoate + dioxygen in the intracellular. MNXR21085_i, no gene assigned.
- 2 H(+) + 2 superoxide <-> hydrogen peroxide + dioxygen in the intracellular. superoxide:superoxide oxidoreductase (EC 1.15.1.1), encoded by MetaCyc_GI1X_2158_MONOMER or MetaCyc_GI1X_2235_MONOMER.
- H(+) + 2-iminoacetate + hydrogen peroxide <-> glycine + dioxygen in the intracellular. MNXR22261_i (EC 1.4.3.19), encoded by MetaCyc_GI1X_34_MONOMER.
- S-alkyl-L-cysteine + glycine <-> a [Cys-Gly]-S-conjugate + H2O in the intracellular. MNXR36124_i (EC 3.4.11.2), encoded by MetaCyc_GI1X_1720_MONOMER.
- H2O + 4-hydroxy-2-nonenal-[Cys-Gly] conjugate <-> glycine + 4-hydroxy-2-nonenal-[L-Cys] conjugate in the intracellular. MNXR63160_i (EC 3.4.11.2), no gene assigned.
- H(+) + 3-methyl-2-oxobutanoate <-> CO(2) + isobutyraldehyde in the intracellular. MNXR22886_i (EC 4.1.1.72), encoded by MetaCyc_GI1X_997_MONOMER.
- a tetrahydrofolate-glutamate + ATP + L-glutamate <-> a tetrahydrofolate-glutamate + ADP + phosphate in the intracellular. MNXR37108_i (EC 6.3.2.17), no gene assigned.
- a 5,10-methylene-tetrahydrofolate + ATP + L-glutamate <-> a 5,10-methylene-tetrahydrofolate + ADP + phosphate in the intracellular. MNXR37935_i (EC 6.3.2.17), no gene assigned.
- 2 H(+) + diphosphate(3-) + AMP + glutamyl-queuosine at position 34 of a tRNAAsp <-> ATP + L-glutamate + queuosine at position 34 of a tRNAAsp in the intracellular. MNXR63924_i (EC 2.4.1.-), encoded by MetaCyc_GI1X_179_MONOMER.
- diphosphate(3-) + a uridylylated PII protein <-> a PII protein + UTP (3-) in the intracellular. MNXR24870_i (EC 2.7.7.59), encoded by MetaCyc_GI1X_1464_MONOMER.
- a 2-methyl branched 2,3,4-saturated fatty acid: + CoA + ATP <-> a 2-methyl branched 2,3,4-saturated fatty acyl-CoA: + diphosphate(3-) + AMP in the intracellular. RXN66-483, encoded by MetaCyc_GI1X_936_MONOMER or MetaCyc_GI1X_1648_MONOMER or MetaCyc_GI1X_2102_MONOMER or MetaCyc_GI1X_313_MONOMER or MetaCyc_GI1X_314_MONOMER.
- diphosphate(3-) + AMP + linoleoyl-CoA(4-) <-> CoA + linoleate + ATP in the intracellular. MNXR2015_i (EC 6.2.1.3), encoded by MetaCyc_GI1X_936_MONOMER or MetaCyc_GI1X_1648_MONOMER or MetaCyc_GI1X_2102_MONOMER or MetaCyc_GI1X_313_MONOMER or MetaCyc_GI1X_314_MONOMER.
- diphosphate(3-) + AMP + a 3-methyl-branched 2,3,4-saturated fatty acyl-CoA <-> CoA + ATP + a 3-methyl-branched 2,3,4-saturated fatty acid in the intracellular. MNXR64141_i (EC 6.2.1.-), encoded by MetaCyc_GI1X_936_MONOMER or MetaCyc_GI1X_1648_MONOMER or MetaCyc_GI1X_2102_MONOMER or MetaCyc_GI1X_313_MONOMER or MetaCyc_GI1X_314_MONOMER.
- diphosphate(3-) + AMP + acyl-CoA <-> CoA + ATP + oleate in the intracellular. MNXR22988_i (EC 6.2.1.3), encoded by MetaCyc_GI1X_936_MONOMER or MetaCyc_GI1X_1648_MONOMER or MetaCyc_GI1X_2102_MONOMER or MetaCyc_GI1X_313_MONOMER or MetaCyc_GI1X_314_MONOMER.
- H2O + a dietary all-trans-retinyl ester <-> oleate + all-trans-retinol in the intracellular. MNXR62631_i (EC 3.1.1.3), encoded by MetaCyc_GI1X_1919_MONOMER or MetaCyc_GI1X_1920_MONOMER.
- H2O + an all-trans-retinyl ester <-> oleate + all-trans-retinol in the intracellular. MNXR22237_i (EC 3.1.1.1), encoded by MetaCyc_GI1X_904_MONOMER.
- diphosphate(3-) + AMP + oleoyl-CoA(4-) <-> CoA + ATP + oleate in the intracellular. MNXR2010_i (EC 6.2.1.3), encoded by MetaCyc_GI1X_936_MONOMER or MetaCyc_GI1X_1648_MONOMER or MetaCyc_GI1X_2102_MONOMER or MetaCyc_GI1X_313_MONOMER or MetaCyc_GI1X_314_MONOMER.
- diphosphate(3-) + AMP + 3-[(3aS,4S,7aS)-7a-methyl-1,5-dioxo-octahydro-1H-inden-4-yl]propanoyl-CoA <-> CoA + ATP + 9,17-dioxo-1,2,3,4,10,19-hexanorandrostan-5-oate in the intracellular. MNXR22341_i (EC 6.2.1.3), encoded by MetaCyc_GI1X_936_MONOMER or MetaCyc_GI1X_1648_MONOMER or MetaCyc_GI1X_2102_MONOMER or MetaCyc_GI1X_313_MONOMER or MetaCyc_GI1X_314_MONOMER.
- diphosphate(3-) + AMP + α-linolenoyl-CoA <-> CoA + ATP + alpha-linolenate in the intracellular. MNXR55347_i (EC 6.2.1.3), encoded by MetaCyc_GI1X_936_MONOMER or MetaCyc_GI1X_1648_MONOMER or MetaCyc_GI1X_2102_MONOMER or MetaCyc_GI1X_313_MONOMER or MetaCyc_GI1X_314_MONOMER.
- 2 H(+) + 3-oxocholest-4-en-26-oate + CoA + ATP <-> diphosphate(3-) + AMP + 3-oxocholest-4-en-26-oyl-CoA in the intracellular. MNXR62670_i (EC 6.2.1.3), encoded by MetaCyc_GI1X_936_MONOMER or MetaCyc_GI1X_1648_MONOMER or MetaCyc_GI1X_2102_MONOMER or MetaCyc_GI1X_313_MONOMER or MetaCyc_GI1X_314_MONOMER.
- diphosphate(3-) + AMP + eicosapentaenoyl-CoA <-> CoA + all-cis-5,8,11,14,17-icosapentaenoate + ATP in the intracellular. MNXR62726_i (EC 6.2.1.3), encoded by MetaCyc_GI1X_936_MONOMER or MetaCyc_GI1X_1648_MONOMER or MetaCyc_GI1X_2102_MONOMER or MetaCyc_GI1X_313_MONOMER or MetaCyc_GI1X_314_MONOMER.
- caprate + CoA + ATP <-> diphosphate(3-) + AMP + decanoyl-CoA in the intracellular. MNXR1994_i (EC 6.2.1.3), encoded by MetaCyc_GI1X_936_MONOMER or MetaCyc_GI1X_1648_MONOMER or MetaCyc_GI1X_2102_MONOMER.
- Dimethylallyl diphosphate + polynucleotide <-> diphosphate(3-) + a tRNA containing N6-dimethylallyladenosine in the intracellular. MNXR63935_i (EC 2.5.1.75), encoded by MetaCyc_GI1X_1384_MONOMER.
- diphosphate(3-) + AMP + octanoyl-CoA(4-) <-> CoA + ATP + octanoate in the intracellular. MNXR2041_i (EC 6.2.1.2, 6.2.1.3), encoded by MetaCyc_GI1X_936_MONOMER or MetaCyc_GI1X_1648_MONOMER or MetaCyc_GI1X_2102_MONOMER.
- phytenate: C20H37O2 + ATP + CoA <-> phytenoyl-CoA: C41H68N7O17P3S + AMP + diphosphate(3-) in the intracellular. RXN66-480, encoded by MetaCyc_GI1X_936_MONOMER or MetaCyc_GI1X_1648_MONOMER or MetaCyc_GI1X_2102_MONOMER or MetaCyc_GI1X_313_MONOMER or MetaCyc_GI1X_314_MONOMER.
- ATP + a glutamine synthase <-> diphosphate(3-) + adenylyl-glutamine synthase in the intracellular. MNXR20434_i (EC 2.7.7.42), encoded by MetaCyc_GI1X_1589_MONOMER.
- pristanate + CoA + ATP <-> pristanoyl-CoA + diphosphate(3-) + AMP in the intracellular. RXN66-484, encoded by MetaCyc_GI1X_936_MONOMER or MetaCyc_GI1X_1648_MONOMER or MetaCyc_GI1X_2102_MONOMER.
- diphosphate(3-) + (Z)-15-tetracosenoyl-CoA + AMP <-> CoA + ATP + nervonate in the intracellular. MNXR55353_i (EC 6.2.1.3), encoded by MetaCyc_GI1X_936_MONOMER or MetaCyc_GI1X_1648_MONOMER or MetaCyc_GI1X_2102_MONOMER or MetaCyc_GI1X_313_MONOMER or MetaCyc_GI1X_314_MONOMER.
- thioredoxin + ribonucleoside diphosphate <-> thioredoxin disulfide + H2O + 2'-deoxyribonucleoside diphosphate in the intracellular. 2'-Deoxyribonucleoside diphosphate:oxidized-thioredoxin 2'-oxidoreductase (EC 1.17.4.1), encoded by MetaCyc_GI1X_1769_MONOMER or MetaCyc_GI1X_1771_MONOMER or MetaCyc_GI1X_1837_MONOMER.
- thioredoxin <-> thioredoxin disulfide + 2 e(-) in the intracellular. MNXR64198_i, no gene assigned.
- thioredoxin + a protein-L-methionine-(R)-S-oxide <-> thioredoxin disulfide + H2O + L-methionine zwitterion in the intracellular. MNXR61474_i (EC 1.8.4.12), encoded by MetaCyc_GI1X_1337_MONOMER.
- H2O + a protein with N-terminal methionine <-> L-methionine zwitterion + a peptide in the intracellular. MNXR61744_i (EC 3.4.11.18), encoded by MetaCyc_GI1X_468_MONOMER or MetaCyc_GI1X_1436_MONOMER.
- H2O + protein polypeptide chain <-> an L-amino acid + a peptide in the intracellular. MNXR61741_i (EC 3.4.11.-, 3.4.11.13, 3.4.11.22, 3.4.11.23), encoded by MetaCyc_GI1X_1187_MONOMER.
- L-proline + an L-amino acid <-> a dipeptide with proline at carboxy terminal + H2O in the intracellular. MNXR36926_i (EC 3.4.13.9), encoded by MetaCyc_GI1X_1175_MONOMER.
- H2O + a peptide <-> an L-amino acid + a peptide in the intracellular. MNXR61739_i (EC 3.4.11.1, 3.4.11.14, 3.4.11.16, 3.4.11.9, 3.4.16.5, 3.4.17.1, 3.4.17.18, 3.4.17.19), encoded by MetaCyc_GI1X_1187_MONOMER or MetaCyc_GI1X_1570_MONOMER.
- protein polypeptide chain <-> a peptide in the intracellular. MNXR61742_i (EC 3.4.11.15, 3.4.11.20, 3.4.11.21, 3.4.11.3, 3.4.11.6, 3.4.18.1, 3.4.21.-, 3.4.21.1, 3.4.21.10, 3.4.21.100, 3.4.21.102, 3.4.21.103, 3.4.21.106, 3.4.21.107, 3.4.21.108, 3.4.21.109, 3.4.21.112, 3.4.21.117, 3.4.21.118, 3.4.21.12, 3.4.21.19, 3.4.21.2, 3.4.21.20, 3.4.21.25, 3.4.21.26, 3.4.21.3, 3.4.21.34, 3.4.21.35, 3.4.21.36, 3.4.21.37, 3.4.21.39, 3.4.21.4, 3.4.21.48, 3.4.21.49, 3.4.21.50, 3.4.21.53, 3.4.21.57, 3.4.21.59, 3.4.21.61, 3.4.21.62, 3.4.21.63, 3.4.21.64, 3.4.21.65, 3.4.21.66, 3.4.21.67, 3.4.21.70, 3.4.21.71, 3.4.21.76, 3.4.21.78, 3.4.21.79, 3.4.21.80, 3.4.21.81, 3.4.21.82, 3.4.21.90, 3.4.21.91, 3.4.21.92, 3.4.21.93, 3.4.21.94, 3.4.21.96, 3.4.21.97, 3.4.21.99, 3.4.22.1, 3.4.22.10, 3.4.22.15, 3.4.22.16, 3.4.22.2, 3.4.22.25, 3.4.22.27, 3.4.22.3, 3.4.22.30, 3.4.22.31, 3.4.22.32, 3.4.22.33, 3.4.22.34, 3.4.22.35, 3.4.22.37, 3.4.22.38, 3.4.22.39, 3.4.22.41, 3.4.22.42, 3.4.22.43, 3.4.22.44, 3.4.22.46, 3.4.22.47, 3.4.22.48, 3.4.22.50, 3.4.22.51, 3.4.22.52, 3.4.22.6, 3.4.22.67, 3.4.22.7, 3.4.22.8, 3.4.23.1, 3.4.23.12, 3.4.23.16, 3.4.23.18, 3.4.23.19, 3.4.23.2, 3.4.23.20, 3.4.23.21, 3.4.23.22, 3.4.23.23, 3.4.23.24, 3.4.23.25, 3.4.23.26, 3.4.23.28, 3.4.23.29, 3.4.23.3, 3.4.23.30, 3.4.23.31, 3.4.23.32, 3.4.23.34, 3.4.23.40, 3.4.23.41, 3.4.23.42, 3.4.23.44, 3.4.23.47, 3.4.23.49, 3.4.23.5, 3.4.24.1, 3.4.24.11, 3.4.24.12, 3.4.24.15, 3.4.24.17, 3.4.24.18, 3.4.24.20, 3.4.24.21, 3.4.24.22, 3.4.24.23, 3.4.24.24, 3.4.24.25, 3.4.24.26, 3.4.24.27, 3.4.24.28, 3.4.24.29, 3.4.24.30, 3.4.24.31, 3.4.24.33, 3.4.24.34, 3.4.24.35, 3.4.24.36, 3.4.24.37, 3.4.24.38, 3.4.24.39, 3.4.24.40, 3.4.24.41, 3.4.24.42, 3.4.24.43, 3.4.24.44, 3.4.24.45, 3.4.24.46, 3.4.24.47, 3.4.24.48, 3.4.24.49, 3.4.24.50, 3.4.24.51, 3.4.24.52, 3.4.24.53, 3.4.24.54, 3.4.24.6, 3.4.24.60, 3.4.24.61, 3.4.24.62, 3.4.24.63, 3.4.24.65, 3.4.24.66, 3.4.24.67, 3.4.24.69, 3.4.24.72, 3.4.24.73, 3.4.24.74, 3.4.24.78, 3.4.24.81, 3.4.24.83, 3.4.24.85, 3.4.25.1, 5.3.4.1), encoded by MetaCyc_GI1X_279_MONOMER or MetaCyc_GI1X_663_MONOMER or MetaCyc_GI1X_863_MONOMER or MetaCyc_GI1X_242_MONOMER or MetaCyc_GI1X_760_MONOMER or MetaCyc_GI1X_1711_MONOMER or MetaCyc_GI1X_1712_MONOMER or MetaCyc_GI1X_295_MONOMER or MetaCyc_GI1X_127_MONOMER.
- H2O + protein polypeptide chain <-> a peptide in the intracellular. MNXR61807_i (EC 3.4.24.-, 3.4.24.55, 3.4.24.76, 3.4.24.77), encoded by MetaCyc_GI1X_279_MONOMER or MetaCyc_GI1X_663_MONOMER or MetaCyc_GI1X_863_MONOMER.
- H2O + a O-sialoglycoprotein <-> a peptide in the intracellular. MNXR61809_i (EC 3.4.24.57), encoded by MetaCyc_GI1X_500_MONOMER.
- oligopeptide <-> a peptide in the intracellular. MNXR61783_i (EC 3.4.21.83, 3.4.24.16, 3.4.24.70), encoded by MetaCyc_GI1X_279_MONOMER or MetaCyc_GI1X_663_MONOMER or MetaCyc_GI1X_863_MONOMER or MetaCyc_GI1X_1840_MONOMER.
- L-proline + a peptide <-> a L-prolyl peptide + H2O in the intracellular. MNXR61747_i (EC 3.4.11.5), encoded by MetaCyc_GI1X_1667_MONOMER.
- H2O + oligopeptide <-> a peptide + dipeptide in the intracellular. MNXR61756_i (EC 3.4.14.2, 3.4.14.4, 3.4.15.1, 3.4.15.4, 3.4.15.5), encoded by MetaCyc_GI1X_1652_MONOMER.
- H2O + a peptide with a leader sequence <-> a leader sequence + a peptide in the intracellular. MNXR61786_i (EC 3.4.21.89), encoded by MetaCyc_GI1X_1456_MONOMER.
- H(+) + ATP + ribonucleoside diphosphate <-> ribonucleoside triphosphate + ADP in the intracellular. ATP:nucleoside-diphosphate phosphotransferase (EC 2.7.4.6), encoded by MetaCyc_GI1X_1703_MONOMER.
- H(+) + (S)-2-hydroxy-2-ethyl-3-oxobutanoate + NADPH <-> (2R,3R)-2,3-dihydroxy-3-methylpentanoate + NADP(+) in the intracellular. MNXR3146_i (EC 1.1.1.86), encoded by MetaCyc_GI1X_999_MONOMER.
- 3 H(+) + NADP(+) + divinyl protochlorophyllide a <-> NADPH + 131-oxo-magnesium-protoporphyrin IX 13-monomethyl ester in the intracellular. MNXR37828_i (EC 1.14.13.-), no gene assigned.
- 3 H(+) + NADP(+) + 131-oxo-magnesium-protoporphyrin IX 13-monomethyl ester <-> NADPH + 131-hydroxy-magnesium-protoporphyrin IX 13-monomethyl ester in the intracellular. MNXR37827_i (EC 1.14.13.-), no gene assigned.
- H2O + NADPH + magnesium-protoporphyrin IX 13-monomethyl ester <-> 3 H(+) + NADP(+) + 131-hydroxy-magnesium-protoporphyrin IX 13-monomethyl ester in the intracellular. MNXR52397_i (EC 1.14.13.-), no gene assigned.
- H(+) + a cis-delta21-3-oxo-C40:1-[acp] + NADPH <-> a cis-delta21-3-hydroxyC40:1-[acp] + NADP(+) in the intracellular. MNXR64043_i (EC 1.1.1.100), no gene assigned.
- H(+) + a cis-delta19-3-oxo-C38:1-[acp] + NADPH <-> a cis-delta19-3-hydroxyC38:1-[acp] + NADP(+) in the intracellular. MNXR64012_i (EC 1.1.1.100), no gene assigned.
- H(+) + a 2-alkenal + NADPH <-> an n-alkanal + NADP(+) in the intracellular. n-alkanal:NADP+ 2-oxidoreductase (EC 1.3.1.74), encoded by MetaCyc_GI1X_1389_MONOMER.